Propanoate metabolism in Clostridium botulinum BKT015925
Subsystem of AGORA2 Clostridium botulinum BKT015925, a genome-scale metabolic model of Clostridium botulinum BKT015925, version 2.01. It holds 9 reactions and 20 genes.

1. 2-Hydroxybutyrate:NAD+ Oxidoreductase (2HBO), EC 1.1.1.27
   2-Hydroxybutyrate + Nicotinamide adenine dinucleotide <-> 2-Oxobutanoate + proton + Nicotinamide adenine dinucleotide - reduced  (cytosol)
   Genes: WP_029169716.1 or WP_013726170.1 or CBC4_RS03050 or CBC4_RS09870

2. 2-Oxobutanoate formate lyase (OBTFL), EC 2.3.1.54
   2-Oxobutanoate + Coenzyme A -> Formate + Propanoyl-CoA  (cytosol)
   Genes: CBC4_RS08895 or CBC4_RS08610 or CBC4_RS01785 or CBC4_RS10625 or CBC4_RS08015

3. Phosphate acetyltransferase (PTA2), EC 2.3.1.8
   hydrogenphosphate + Propanoyl-CoA -> Coenzyme A + Propanoyl phosphate  (cytosol)
   Genes: WP_013725681.1 or CBC4_RS07390

4. Propionate kinase (PPAKr), EC 2.7.2.1
   ADP + Propanoyl phosphate <-> ATP + Propionate  (cytosol)
   Genes: CBC4_RS07385 or WP_013725680.1

5. S 2 Methyl 3 oxopropanoyl CoA pyruvate carboxyltransferase (PYRCT)
   (S)-methylmalonyl-CoA(5-) + Pyruvate <-> Oxaloacetate + Propanoyl-CoA  (cytosol)
   Genes: CBC4_RS10665 or WP_013726325.1

6. Malonyl CoA pyruvate carboxytransferase (MALCOAPYRCT)
   Malonyl-CoA + Pyruvate <-> Acetyl-CoA + Oxaloacetate  (cytosol)
   Genes: WP_013726325.1 or CBC4_RS10665

7. ATP:branched-chain-fatty-acid 1-phosphotransferase (BFAPT)
   ATP + proton + Isobutyrate, 2-Methylpropanoate <-> 2-Methylpropanoyl phosphate + ADP  (cytosol)
   Genes: WP_029169695.1 or WP_013726120.1

8. (S)-Methylmalonyl-CoA hydrolase (MMCOAH)
   Water + (S)-methylmalonyl-CoA(5-) <-> Methylmalonate + Coenzyme A + proton  (cytosol)
   Genes: WP_013724613.1

9. 3-Oxopropanoate:NADP+ oxidoreductase (decarboxylating, CoA-acetylating) (MMSAD5)
   Coenzyme A + 3-oxopropanoate + Nicotinamide adenine dinucleotide phosphate <-> proton + Malonyl-CoA + Nicotinamide adenine dinucleotide phosphate - reduced  (cytosol)
   Genes: WP_013725147.1 or CBC4_RS04700

Genes: WP_029169716.1, WP_013726170.1, CBC4_RS03050, CBC4_RS09870, WP_029169695.1, WP_013726120.1, WP_013726325.1, CBC4_RS10665, WP_013724613.1, WP_013725147.1, CBC4_RS04700, CBC4_RS08895, CBC4_RS08610, CBC4_RS01785, CBC4_RS10625, CBC4_RS08015, CBC4_RS07385, WP_013725680.1, WP_013725681.1, CBC4_RS07390